filtered-Reactions.tbl (DriesClose/Validation-PaRMMoSaHN): biotin-carboxyl carrier protein assembly
Organism: an organism or community that the file does not name
3 reactions and 4 genes.

- Acetyl-CoA + carboxybiotin => Malonyl-CoA + BIOT in the cytosol. Acetyl-CoA carbon-dioxide ligase (EC 2.1.3.15), encoded by EABAIN_04220 and EABAIN_04225.
- ATP + H2CO3 + Holo-[carboxylase] => Phosphate + H+ + ADP + Carboxybiotin-carboxyl-carrier protein in the cytosol. biotin-carboxyl-carrier-protein:carbon-dioxide ligase (ADP-forming) (EC 6.3.4.14), encoded by EABAIN_03340 or EABAIN_04215. KEGG R04385; MetaNetX MNXR96330.
- Acetyl-CoA + Carboxybiotin-carboxyl-carrier protein => Malonyl-CoA + Holo-[carboxylase] in the cytosol. Acetyl-CoA:carbon-dioxide ligase (ADP-forming) (EC 2.1.3.15), encoded by EABAIN_04220 and EABAIN_04225. KEGG R04386; MetaNetX MNXR95220.

Genes: EABAIN_04220, EABAIN_04225, EABAIN_03340, EABAIN_04215